One subsystem of P1_A10 (Mvgnu/glyclact), a genome-scale metabolic model of an organism or community that the file does not name: 5 reactions and 4 genes.
The model file names no subsystems; reactions are grouped by the subsystem or pathway that their identifiers have in BiGG, VMH, KEGG or MetaCyc, so a group may be only a fragment of its pathway.

1. Adenosine 5'-phosphosulfate reductase;, EC 1.8.4.10
   Adenosine 5'-phosphosulfate + Reduced thioredoxin -> AMP + 2 H+ + Sulfite + Oxidized thioredoxin  (cytosol)
   Genes: BGGIACJH_02501 or BGGIACJH_03240

2. Thiosulfate Reductase, EC 2.8.1.3
   Oxidized glutathione + Hydrogen sulfide + Sulfite -> 2 Reduced glutathione + Thiosulfate  (cytosol)

3. FMNH2 dependent monooxygenase  pentanesulfonate
   Reduced FMN + O2 + Pentanesulfonate -> FMN C17H19N4O9P + H2O + H+ + Pentanal + Sulfite  (cytosol)
   Genes: BGGIACJH_05122

4. FMNH2 dependent monooxygenase
   Reduced FMN + O2 + Taurine -> Aminoacetaldehyde + FMN C17H19N4O9P + H2O + H+ + Sulfite  (cytosol)
   Genes: BGGIACJH_05122

5. Aminoacetaldehyde oxidation
   Aminoacetaldehyde + H2O + NAD+ <-> Glycine + 2 H+ + NADH  (cytosol)
   Genes: BGGIACJH_00913

Subsystem: Sulfur metabolism